Alanine and Aspartate Metabolism in an organism or community that the file does not name
Subsystem of SRR9221901.asm1 (Gibbons-Lab/2021_microbiome_course_data), a genome-scale metabolic model of an organism or community that the file does not name. It holds 9 reactions and 11 genes.
The model file names no subsystems; reactions are grouped by the subsystem or pathway that their identifiers have in BiGG, VMH, KEGG or MetaCyc, so a group may be only a fragment of its pathway.

1. Alanine racemase (ALAR), EC 5.1.1.1
   L-Alanine ⇌ D-Alanine  (cytosol)
   Genes: k141_1_17 or k141_40_6

2. L-alanine transaminase (ALATA_L), EC 2.6.1.2
   2-Oxoglutarate + L-Alanine ⇌ L-Glutamate + Pyruvate  (cytosol)
   Genes: k141_126_58 or k141_37_14

3. Aspartate transaminase (ASPTA), EC 2.6.1.1
   2-Oxoglutarate + L-Aspartate ⇌ L-Glutamate + Oxaloacetate  (cytosol)
   Genes: k141_126_58 or k141_37_14 or k141_82_8

4. E L-alanine-alpha-keto acid aminotransferase (ASPTA6), EC 2.6.1.12
   L-Alanine + Oxaloacetate ⇌ L-Aspartate + Pyruvate  (cytosol)
   Genes: k141_70_417

5. Asparagine synthase (glutamine-hydrolysing) (ASNS1), EC 6.3.5.4
   L-Aspartate + ATP + L-Glutamine + H2O → AMP + L-Asparagine + L-Glutamate + H+ + Diphosphate  (cytosol)
   Genes: k141_113_8 or k141_25_23

6. L-asparaginase (ASNN), EC 3.5.1.1, 3.5.1.38, 3.5.5.4
   L-Asparagine + H2O → L-Aspartate + Ammonium  (cytosol)
   Genes: k141_25_23 or k141_64_37

7. Asparagine synthetase (ASNS2), EC 6.3.1.1, 6.3.5.4
   L-Aspartate + ATP + Ammonium → AMP + L-Asparagine + H+ + Diphosphate  (cytosol)
   Genes: k141_113_8 or k141_132_53

8. L-aspartate oxidase (ASPO1), EC 1.4.3.16, 1.4.3.2
   L-Aspartate + H2O + O2 → Hydrogen peroxide + Ammonium + Oxaloacetate  (cytosol)
   Genes: k141_30_7

9. L-asparaginase (ASNNpp), EC 3.5.1.1, 3.5.1.38, 3.5.5.4
   L-Asparagine + H2O → L-Aspartate + Ammonium  (periplasm)
   Genes: k141_64_37

Genes: k141_1_17, k141_40_6, k141_126_58, k141_37_14, k141_25_23, k141_64_37, k141_113_8, k141_132_53, k141_30_7, k141_82_8, k141_70_417